One subsystem of Gut microbiome atlas model msp_2005, a genome-scale metabolic model of Lachnospiraceae bacterium UBA4631 (metagenomic species pangenome msp_2005): 3 reactions.
The model file names no subsystems; reactions are grouped by the subsystem or pathway that their identifiers have in BiGG, VMH, KEGG or MetaCyc, so a group may be only a fragment of its pathway.

reaction | equation | compartment | EC | gene rule | PMID
Acetyl-CoA:acetyl-CoA C-acetyltransferase | CoA + Acetoacetyl-CoA => 2 Acetyl-CoA | cytosol | 2.3.1.16, 2.3.1.9 | - | -
(S)-3-Hydroxybutanoyl-CoA hydro-lyase | (S)-3-Hydroxybutyryl-CoA <=> H2O + Crotonyl-CoA | cytosol | 4.2.1.17 | - | -
Rubredoxin:NAD+ oxidoreductase | NAD + Reduced rubredoxin <=> NADH + H+ + Oxidized rubredoxin | cytosol | 1.18.1.1, 1.18.1.4 | - | -

Subsystem: Fatty Acid Degradation